AGORA2 Lachnoclostridium nov ERR2230076: Reactions with no subsystem
Organism: Lachnoclostridium nov ERR2230076
1 reaction.

1. bio1
   0.0030965 10-Formyltetrahydrofolate + 0.0030965 2-Demethylmenaquinone 8 + 0.0030965 5-Methyltetrahydrofolate + 0.0030965 acyl carrier protein + 0.025011 Peptidoglycan polymer (n subunits) + 0.0030965 Adenosylcobalamin + 0.42793 L-alanine + 0.0030965 S-Adenosyl-L-methionine + 0.2467 L-arginine + 0.20083 L-asparagine + 0.20083 L-aspartate + 40.1102 ATP + 0.0030965 calcium(2+) + 0.0030965 Chloride + 0.010648 cardiolipin (tetraoctadecanoyl, n-C18:0) + 0.010648 cardiolipin (14-methyl-hexadecanoyl, anteiso-C17) + 0.010648 cardiolipin (15-methyl-hexadecanoyl, iso-C17) + 0.0030965 CoA + 0.0030965 Co2+ + 0.084104 CTP + 0.0030965 Cu2+ + 0.076147 L-cysteine + 0.016553 dATP + 0.015489 dCTP + 0.015489 dGTP + DNA replication + 0.016553 dTTP + 0.0030965 FAD + 0.0030965 Fe2+ + 0.0030965 Fe3+ + 0.21909 L-glutamine + 0.21909 L-glutamate + 0.50987 Glycine + 0.001806 glycerol teichoic acid (n=45), linked, unsubstituted + 0.001806 glycerol teichoic acid (n=45), linked, D-ala substituted + 0.001806 glycerol teichoic acid (n=45), linked, glucose substituted + 0.0030965 Reduced glutathione + 0.13541 GTP + 35.5403 H2O + 0.079264 L-histidine + 0.2418 L-isoleucine + 0.0030965 potassium + 0.37539 L-leucine + 0.28544 L-lysine + 0.1278 L-methionine + 0.0030965 magnesium + 0.0030965 Mn2+ + 0.0030965 Menaquinone 8 + 0.0030965 NAD+ + 0.0030965 NADP+ + 0.010648 phosphatidylethanolamine (dioctadecanoyl, n-C18:0) + 0.010648 Phosphatidylethanolamine (14-methyl-hexadecanoyl, anteiso-C17) + 0.010648 Phosphatidylethanolamine (15-methyl-hexadecanoyl, iso-C17) + 0.010648 Phosphatidylglycerol (dioctadecanoyl, n-C18:0) + 0.010648 Phosphatidylglycerol (14-methyl-hexadecanoyl, anteiso-C17) + 0.010648 Phosphatidylglycerol (15-methyl-hexadecanoyl, iso-C17) + 0.15452 L-phenylalanine + 0.0030965 Protoheme + 0.18435 L-proline + Protein biosynthesis + 0.0030965 Putrescine + 0.0030965 Pyridoxal 5-phosphate + 0.0030965 Ubiquinone-8 + 0.0030965 Riboflavin + RNA transcription + 0.17946 L-serine + 0.0030965 Siroheme + 0.0030965 sulfate + 0.0030965 Spermidine + 0.001885 minor teichoic acid (acetylgalactosamine glucose phosphate, n=30) + 0.0030965 5,6,7,8-Tetrahydrofolate + 0.0030965 Thiamine diphosphate + 0.21107 L-threonine + 0.047202 L-tryptophan + 0.12068 L-tyrosine + 0.025011 Undecaprenyl diphosphate + 0.090832 UTP + 0.35223 L-valine + 0.0030965 Zinc → 0.025011 Peptidoglycan polymer (n-1 subunits) + 40 ADP + 0.0030965 apoprotein + Produced biomass + 0.0030965 Cobinamide + 0.0030965 5,6-Dimethylbenzimidazole + 40 H+ + 39.9969 phosphate + 0.4846 Diphosphate  (cytoplasm)